Cardiolipin Biosynthesis CL(i-14:0/i-17:0/i-14:0/a-21:0) (SMP0063376, PW064335)

Organism: Homo sapiens
Category: Disease

Summary
Cardiolipin (CL) is an important component of the inner mitochondrial membrane where it constitutes about 20% of the total lipid composition. It is essential for the optimal function of numerous enzymes that are involved in mitochondrial energy metabolism. (Wikipedia) Cardiolipin biosynthesis occurs mainly in the mitochondria, but there also exists an alternative synthesis route for CDP-diacylglycerol that takes place in the endoplasmic reticulum. This second route may supplement this pathway. All membrane-localized enzymes are coloured dark green in the image. First, dihydroxyacetone phosphate (or glycerone phosphate) from glycolysis is used by the cytosolic enzyme glycerol-3-phosphate dehydrogenase [NAD(+)] to synthesize sn-glycerol 3-phosphate. Second, the mitochondrial outer membrane enzyme glycerol-3-phosphate acyltransferase esterifies an acyl-group to the sn-1 position of sn-glycerol 3-phosphate to form 1-acyl-sn-glycerol 3-phosphate (lysophosphatidic acid or LPA). Third, the enzyme 1-acyl-sn-glycerol-3-phosphate acyltransferase converts LPA into phosphatidic acid (PA or 1,2-diacyl-sn-glycerol 3-phosphate) by esterifying an acyl-group to the sn-2 position of the glycerol backbone. PA is then transferred to the inner mitochondrial membrane to continue cardiolipin synthesis. Fourth, magnesium-dependent phosphatidate cytidylyltransferase catalyzes the conversion of PA into CDP-diacylglycerol. Fifth, CDP-diacylglycerol--glycerol-3-phosphate 3-phosphatidyltransferase synthesizes phosphatidylglycerophosphate (PGP). Sixth, phosphatidylglycerophosphatase and protein-tyrosine phosphatase dephosphorylates PGP to form phosphatidylglycerol (PG). Last, cardiolipin synthase catalyzes the synthesis of cardiolipin by transferring a phosphatidyl group from a second CDP-diacylglycerol to PG. It requires a divalent metal cation cofactor. Newly synthesized cardiolipins undergo remodeling, a process carried out by the enzyme tafazzin. A mutated tafazzin gene disrupts this post-synthetic remodeling and causes Barth syndrome (BTHS), an X-linked human disease (PMID: 16973164). BTHS patients seem to lack acyl specificity and consequently, many potential cardiolipin species can exist (PMID: 16226238).

Steps
1. NADH + Dihydroxyacetone phosphate + Hydrogen Ion => NAD + Glycerol 3-phosphate; enzyme: Glycerol-3-phosphate dehydrogenase [NAD(+)], cytoplasmic (GPD1)
2. Isotetradecanoyl-CoA + Glycerol 3-phosphate => Coenzyme A + LPA(i-14:0/0:0); enzyme: Glycerol-3-phosphate acyltransferase 1, mitochondrial (GPAM)
3. LPA(i-14:0/0:0) + Isoheptadecanoyl-CoA => Coenzyme A + PA(i-14:0/i-17:0); enzyme: 1-acyl-sn-glycerol-3-phosphate acyltransferase epsilon (AGPAT5)
4. Cytidine triphosphate + PA(i-14:0/i-17:0) => CDP-DG(i-14:0/i-17:0) + Pyrophosphate; enzyme: Phosphatidate cytidylyltransferase 2 (CDS2); EC 2.7.7.41
5. CDP-DG(i-14:0/i-17:0) + Glycerol 3-phosphate => Cytidine monophosphate + PGP(i-14:0/i-17:0); enzyme: CDP-diacylglycerol--glycerol-3-phosphate 3-phosphatidyltransferase, mitochondrial (PGS1); EC 2.7.8.5
6. PGP(i-14:0/i-17:0) + Water => PG(i-14:0/i-17:0) + Phosphate; enzyme: Phosphatidylglycerophosphatase and protein-tyrosine phosphatase 1 (PTPMT1)
7. PG(i-14:0/i-17:0) + CDP-DG(i-14:0/a-21:0) => Cytidine monophosphate + CL(i-14:0/i-17:0/i-14:0/a-21:0); enzyme: Cardiolipin synthase (CRLS1)

Linked pathways
Glycolysis via Dihydroxyacetone phosphate

Proteins
Phosphatidate cytidylyltransferase 2 (CDS2, O95674); Cardiolipin synthase (CRLS1, Q9UJA2); CDP-diacylglycerol--glycerol-3-phosphate 3-phosphatidyltransferase, mitochondrial (PGS1, Q32NB8); Glycerol-3-phosphate acyltransferase 1, mitochondrial (GPAM, Q9HCL2); Glycerol-3-phosphate dehydrogenase [NAD(+)], cytoplasmic (GPD1, P21695); Phosphatidylglycerophosphatase and protein-tyrosine phosphatase 1 (PTPMT1, Q8WUK0); 1-acyl-sn-glycerol-3-phosphate acyltransferase epsilon (AGPAT5, Q9NUQ2)

Metabolites
CDP-DG(i-14:0/a-21:0); CDP-DG(i-14:0/i-17:0); CL(i-14:0/i-17:0/i-14:0/a-21:0); Coenzyme A; Cytidine monophosphate; Cytidine triphosphate; Dihydroxyacetone phosphate; Glycerol 3-phosphate; Hydrogen Ion; Isoheptadecanoyl-CoA; Isotetradecanoyl-CoA; LPA(i-14:0/0:0); NAD; NADH; PA(i-14:0/i-17:0); PG(i-14:0/i-17:0); PGP(i-14:0/i-17:0); Phosphate; Pyrophosphate; Water

References
PMID 16678169, PMID 21173190, PMID 22409430, PMID 18238778, PMID 16460752, PMID 24549054, PMID 7772607, PMID 14702039, PMID 17974005